Nitrotoluene degradation in Listeria monocytogenes serotype 1/2a str. 98-2035
Subsystem of 1196178.3 (emmamglass/PATHGENN), a genome-scale metabolic model of Listeria monocytogenes serotype 1/2a str. 98-2035. It holds 3 reactions and 1 gene.
The model file names no subsystems; reactions are grouped by the subsystem or pathway that their identifiers have in BiGG, VMH, KEGG or MetaCyc, so a group may be only a fragment of its pathway.
The model names genes by KEGG entries, such as bbro:BAU06_06350. These are probably homologs, not this organism's own genes.

1. rxn07804, EC 1.-.-.-
   Trinitrotoluene + 2 NADPH + 2 H+ <-> 4-Hydroxylamino-2,6-dinitrotoluene + H2O + 2 NADP  (cytosol)
   Genes: bbro:BAU06_06350

2. rxn07807, EC 1.-.-.-
   2 NADH + 2 H+ + Trinitrotoluene <-> H2O + 2 NAD + 4-Hydroxylamino-2,6-dinitrotoluene  (cytosol)
   Genes: bbro:BAU06_06350

3. rxn07832, EC 1.-.-.-
   2 NADH + 2 H+ + Trinitrotoluene <-> 2-Hydroxylamino-4,6-dinitrotoluene + H2O + 2 NAD  (cytosol)
   Genes: bbro:BAU06_06350